AGORA2 Staphylococcus aureus subsp aureus 21209: Pyrimidine catabolism
Organism: Staphylococcus aureus subsp aureus 21209
10 reactions and 5 genes.

reaction | equation | compartment | EC | gene rule | PMID
DCMPDA: DCMP Deaminase | dCMP + H2O + H+ ⇌ dUMP + Ammonium | cytosol | 3.5.4.12 | SA21209_RS09985 | -
NTD1: 5-Nucleotidase (dUMP) | dUMP + H2O → Deoxyuridine + phosphate | cytosol | 3.1.3.5, 3.1.3.89 | SA21209_RS16810 or SA21209_RS19065 | -
NTD2: 5-Nucleotidase (UMP) | H2O + UMP → phosphate + Uridine | cytosol | 3.1.3.5 | SA21209_RS19065 or SA21209_RS16810 | -
PYNP2r: Pyrimidine-Nucleoside Phosphorylase (Uracil) | phosphate + Uridine ⇌ alpha-D-Ribose 1-phosphate + uracil | cytosol | 2.4.2.2, 2.4.2.3 | SA21209_RS15800 | -
PYNP1r: pyrimidine nucleoside phosphorylase cytosine | cytosine + alpha-D-Ribose 1-phosphate ⇌ Cytidine + phosphate | cytosol | 2.4.2.2 | SA21209_RS15800 | -
CYTD: Cytidine Deaminase | Cytidine + H2O + H+ → Ammonium + Uridine | cytosol | 3.5.4.5 | SA21209_RS07200 | -
NTD3: 5-Nucleotidase (dCMP) | dCMP + H2O → Deoxycytidine + phosphate | cytosol | 3.1.3.5, 3.1.3.89 | SA21209_RS16810 or SA21209_RS19065 | -
DCYTD: Deoxycytidine Deaminase | Deoxycytidine + H2O + H+ → Deoxyuridine + Ammonium | cytosol | 3.5.4.5 | SA21209_RS07200 | -
NTD4: 5-Nucleotidase (CMP) | CMP + H2O → Cytidine + phosphate | cytosol | 3.1.3.5, 3.1.3.91 | SA21209_RS16810 or SA21209_RS19065 | -
NTD5: 5-Nucleotidase (dTMP) | dTMP + H2O → phosphate + Thymidine | cytosol | 3.1.3.35, 3.1.3.5, 3.1.3.89 | SA21209_RS16810 or SA21209_RS19065 | -

Genes: SA21209_RS07200, SA21209_RS09985, SA21209_RS16810, SA21209_RS19065, SA21209_RS15800